One subsystem of TRUNC_050 (petemeng/metagenomics-best-practices), a genome-scale metabolic model of an organism or community that the file does not name: 43 reactions and 2 genes.

- 2 H+ + FAD + Propionyl-CoA -> Acrylyl-CoA + FADH2 in the cytosol. Propanoyl-CoA:(acceptor) 2,3-oxidoreductase (EC 1.3.8.7), no gene assigned.
- ATP + CoA + Butyrate -> H+ + AMP + PPi + Butyryl-CoA in the cytosol. Butanoate:CoA ligase (AMP-forming) (EC 6.2.1.2, 6.2.1.3), encoded by TRUNC_050__k141_30242_2.
- ATP + CoA + Palmitate -> H+ + AMP + PPi + Palmitoyl-CoA in the cytosol. Palmitate:CoA ligase (AMP-forming) (EC 6.2.1.2, 6.2.1.3), encoded by TRUNC_050__k141_30242_2.
- H+ + FAD + Palmitoyl-CoA -> FADH2 + (2E)-Hexadecenoyl-CoA in the cytosol. Palmitoyl-CoA:oxygen 2-oxidoreductase (EC 1.3.8.7), encoded by TRUNC_050__k141_30242_3.
- H+ + FAD + Isovaleryl-CoA -> FADH2 + Dimethylacryloyl-CoA in the cytosol. 3-Methylbutanoyl-CoA:(acceptor) 2,3-oxidoreductase (EC 1.3.8.7), no gene assigned.
- ATP + CoA + fa1 -> AMP + PPi + fa1coa in the cytosol. FACOAL140(ISO) (EC 6.2.1.2, 6.2.1.3), encoded by TRUNC_050__k141_30242_2.
- ATP + CoA + fa4 -> AMP + PPi + fa4coa in the cytosol. FACOAL150(anteiso) (EC 6.2.1.2, 6.2.1.3), encoded by TRUNC_050__k141_30242_2.
- ATP + CoA + fa3 -> AMP + PPi + fa3coa in the cytosol. FACOAL150(ISO) (EC 6.2.1.2, 6.2.1.3), encoded by TRUNC_050__k141_30242_2.
- ATP + CoA + fa6 -> AMP + PPi + fa6coa in the cytosol. FACOAL160(ISO) (EC 6.2.1.2, 6.2.1.3), encoded by TRUNC_050__k141_30242_2.
- ATP + CoA + fa12 -> AMP + PPi + fa12coa in the cytosol. FACOAL170(anteiso) (EC 6.2.1.2, 6.2.1.3), encoded by TRUNC_050__k141_30242_2.
- ATP + CoA + fa11 -> AMP + PPi + fa11coa in the cytosol. FACOAL170(ISO) (EC 6.2.1.2, 6.2.1.3), encoded by TRUNC_050__k141_30242_2.
- ATP + CoA + Myristic acid -> H+ + AMP + PPi + Myristoyl-CoA in the cytosol. acyl-coenzyme A ligase (EC 6.2.1.2, 6.2.1.3), encoded by TRUNC_050__k141_30242_2.
- H+ + FAD + Myristoyl-CoA <-> FADH2 + (2E)-Tetradecenoyl-CoA in the cytosol. Tetradecanoyl-CoA:(acceptor) 2,3-oxidoreductase (EC 1.3.8.7), encoded by TRUNC_050__k141_30242_3.
- 2 H+ + Propionyl-CoA + Electron-transferring flavoprotein -> Acrylyl-CoA + Reduced electron-transferring flavoprotein in the cytosol. Propanoyl-CoA:(acceptor) 2,3-oxidoreductase (EC 1.3.8.7), encoded by TRUNC_050__k141_30242_3.
- ATP [cytosol] + CoA [cytosol] + H+ [extracellular space] + Decanoate [extracellular space] -> 2 H+ [cytosol] + AMP [cytosol] + PPi [cytosol] + Decanoyl-CoA [cytosol]. fatty-acid-CoA ligase (decanoate transport via vectoral Co-A coupling) (EC 6.2.1.2, 6.2.1.3), encoded by TRUNC_050__k141_30242_2.
- H+ + FAD + Decanoyl-CoA <-> FADH2 + (2E)-Decenoyl-CoA in the cytosol. Decanoyl-CoA:(acceptor) 2,3-oxidoreductase (EC 1.3.8.7), encoded by TRUNC_050__k141_30242_3.
- ATP [cytosol] + CoA [cytosol] + H+ [extracellular space] + ddca [extracellular space] -> 2 H+ [cytosol] + AMP [cytosol] + PPi [cytosol] + Lauroyl-CoA [cytosol]. fatty-acid-CoA ligase (dodecanoate transport via vectoral Co-A coupling) (EC 6.2.1.2, 6.2.1.3), encoded by TRUNC_050__k141_30242_2.
- H+ + FAD + Lauroyl-CoA <-> FADH2 + (2E)-Dodecenoyl-CoA in the cytosol. Lauroyl-CoA:(acceptor) 2,3-oxidoreductase (EC 1.3.8.7), encoded by TRUNC_050__k141_30242_3.
- ATP [cytosol] + CoA [cytosol] + H+ [extracellular space] + Myristic acid [extracellular space] -> 2 H+ [cytosol] + AMP [cytosol] + PPi [cytosol] + Myristoyl-CoA [cytosol]. fatty-acid-CoA ligase (tetradecanoate transport via vectoral Co-A coupling) (EC 6.2.1.2, 6.2.1.3), encoded by TRUNC_050__k141_30242_2.
- ATP [cytosol] + CoA [cytosol] + H+ [extracellular space] + tetradecenoate [extracellular space] -> H+ [cytosol] + AMP [cytosol] + PPi [cytosol] + Tetradecenoyl-CoA [cytosol]. fatty-acid-CoA ligase (tetradecenoate transport via vectoral Co-A coupling) (EC 6.2.1.2, 6.2.1.3), encoded by TRUNC_050__k141_30242_2.
- ATP [cytosol] + CoA [cytosol] + H+ [extracellular space] + Palmitate [extracellular space] -> 2 H+ [cytosol] + AMP [cytosol] + PPi [cytosol] + Palmitoyl-CoA [cytosol]. fatty-acid-CoA ligase (hexadecanoate transport via vectoral Co-A coupling) (EC 6.2.1.2, 6.2.1.3), encoded by TRUNC_050__k141_30242_2.
- ATP [cytosol] + CoA [cytosol] + H+ [extracellular space] + hexadecenoate [extracellular space] -> H+ [cytosol] + AMP [cytosol] + PPi [cytosol] + Hexadecenoyl-CoA [cytosol]. fatty-acid-CoA ligase (hexadecenoate transport via vectoral Co-A coupling) (EC 6.2.1.2, 6.2.1.3), encoded by TRUNC_050__k141_30242_2.
- ATP [cytosol] + CoA [cytosol] + H+ [extracellular space] + ocdca [extracellular space] -> 2 H+ [cytosol] + AMP [cytosol] + PPi [cytosol] + strcoa [cytosol]. fatty-acid-CoA ligase (octadecanoate transport via vectoral Co-A coupling) (EC 6.2.1.2, 6.2.1.3), encoded by TRUNC_050__k141_30242_2.
- 2 H+ + FAD + strcoa -> FADH2 + (2E)-Octadecenoyl-CoA in the cytosol. acyl-CoA dehydrogenase (octadecanoyl-CoA) (EC 1.3.8.7), encoded by TRUNC_050__k141_30242_3.
- ATP [cytosol] + CoA [cytosol] + H+ [extracellular space] + octadecenoate [extracellular space] -> H+ [cytosol] + AMP [cytosol] + PPi [cytosol] + Octadecenoyl-CoA [cytosol]. fatty-acid-CoA ligase (octadecenoate transport via vectoral Co-A coupling) (EC 6.2.1.2, 6.2.1.3), encoded by TRUNC_050__k141_30242_2.
- ATP [cytosol] + CoA [cytosol] + H+ [extracellular space] + Hexanoate [extracellular space] -> 2 H+ [cytosol] + AMP [cytosol] + PPi [cytosol] + Hexanoyl-CoA [cytosol]. fatty-acid-CoA ligase (hexanoate transport via vectoral Co-A coupling) (EC 6.2.1.2, 6.2.1.3), encoded by TRUNC_050__k141_30242_2.
- H+ + FAD + Hexanoyl-CoA <-> FADH2 + (2E)-Hexenoyl-CoA in the cytosol. Hexanoyl-CoA:(acceptor) 2,3-oxidoreductase (EC 1.3.8.7), no gene assigned.
- ATP [cytosol] + CoA [cytosol] + H+ [extracellular space] + octanoate [extracellular space] -> 2 H+ [cytosol] + AMP [cytosol] + PPi [cytosol] + Octanoyl-CoA [cytosol]. fatty-acid-CoA ligase (octanoate transport via vectoral Co-A coupling) (EC 6.2.1.2, 6.2.1.3), encoded by TRUNC_050__k141_30242_2.
- H+ + FAD + Octanoyl-CoA <-> FADH2 + (2E)-Octenoyl-CoA in the cytosol. Octanoyl-CoA:oxygen 2-oxidoreductase (EC 1.3.8.7), encoded by TRUNC_050__k141_30242_3.
- ATP + CoA + octanoate -> H+ + AMP + PPi + Octanoyl-CoA in the cytosol. octanoyl-CoA ligase (EC 6.2.1.2, 6.2.1.3), encoded by TRUNC_050__k141_30242_2.
- ATP + CoA + octadecynoate -> AMP + PPi + Octadecynoyl-CoA in the cytosol. fatty-acid--CoA ligase (octadecynoate) (EC 6.2.1.2, 6.2.1.3), encoded by TRUNC_050__k141_30242_2.
- ATP + CoA + ocdca -> H+ + AMP + PPi + strcoa in the cytosol. acyl-coenzyme A ligase (EC 6.2.1.2, 6.2.1.3), encoded by TRUNC_050__k141_30242_2.
- ATP + CoA + ddca -> H+ + AMP + PPi + Lauroyl-CoA in the cytosol. acyl-coenzyme A ligase (EC 6.2.1.2, 6.2.1.3), encoded by TRUNC_050__k141_30242_2.
- ATP + CoA + Decanoate -> H+ + AMP + PPi + Decanoyl-CoA in the cytosol. fatty-acid--CoA ligase (decanoate), peroxisomal (EC 6.2.1.2, 6.2.1.3), encoded by TRUNC_050__k141_30242_2.
- ATP + CoA + Fatty acid (Iso-C16:1) <-> H+ + AMP + PPi + Iso-C16:1 CoA in the cytosol. fatty-acid--CoA ligase (Iso-C16:1) (EC 6.2.1.2, 6.2.1.3), encoded by TRUNC_050__k141_30242_2.
- ATP + CoA + Fatty acid (Anteiso-C17:1) <-> H+ + AMP + PPi + Anteiso-C17:1 CoA in the cytosol. fatty-acid--CoA ligase (anteiso-C17:1) (EC 6.2.1.2, 6.2.1.3), encoded by TRUNC_050__k141_30242_2.
- ATP + CoA + Fatty acid (Iso-C17:1) <-> H+ + AMP + PPi + Iso-C17:1 CoA in the cytosol. fatty-acid--CoA ligase (Iso-C17:1) (EC 6.2.1.2, 6.2.1.3), encoded by TRUNC_050__k141_30242_2.
- ATP + CoA + fa1 -> AMP + PPi + Iso-C14:0 CoA in the cytosol. fatty-acid--CoA ligase (Iso-C14:0) (EC 6.2.1.2, 6.2.1.3), encoded by TRUNC_050__k141_30242_2.
- ATP + CoA + fa4 -> AMP + PPi + Anteiso-C15:0 CoA in the cytosol. fatty-acid--CoA ligase (anteiso-C15:0) (EC 6.2.1.2, 6.2.1.3), encoded by TRUNC_050__k141_30242_2.
- ATP + CoA + fa3 -> AMP + PPi + Iso-C15:0 CoA in the cytosol. fatty-acid--CoA ligase (Iso-C15:0) (EC 6.2.1.2, 6.2.1.3), encoded by TRUNC_050__k141_30242_2.
- ATP + CoA + fa6 -> AMP + PPi + Iso-C16:0 CoA in the cytosol. fatty-acid--CoA ligase (Iso-C16:0) (EC 6.2.1.2, 6.2.1.3), encoded by TRUNC_050__k141_30242_2.
- ATP + CoA + fa11 -> AMP + PPi + Iso-C17:0 CoA in the cytosol. fatty-acid--CoA ligase (Iso-C17:0) (EC 6.2.1.2, 6.2.1.3), encoded by TRUNC_050__k141_30242_2.
- ATP + CoA + Oleate -> H+ + AMP + PPi + cis-octadec-9-enoyl-coa in the cytosol. acyl coa transferase (c18:1(c9)) (EC 6.2.1.2, 6.2.1.3), encoded by TRUNC_050__k141_30242_2.

Subsystem: oleate beta-oxidation